A KEGG organism pathway
Organism: Yersinia pestis Z176003 (Prokaryotes > Bacteria > Enterobacteria > Yersinia)
Genes are placed on KEGG's reference pathway by orthology. The organism may not use every step.

Genes:
  secY (YPZ3_0195): preprotein translocase SecY [K03076]
  secE (YPZ3_3312): translocase [K03073]
  YPZ3_2807: protein-export membrane protein SecD [K03072]
  secF (YPZ3_2806): protein export protein SecF [K03074]
  yajC (YPZ3_2808): preprotein translocase subunit YajC [K03210]
  YPZ3_3517: membrane protein [K03217]
  secA (YPZ3_0542): translocase [K03070; EC 7.4.2.8]
  secB (YPZ3_0061): export protein SecB [K03071]
  YPZ3_0541: SecA regulator SecM [K13301]
  ffh (YPZ3_2900): signal recognition particle protein [K03106; EC 3.6.5.4]
  ftsY (YPZ3_3370): cell division membrane protein [K03110]
  tatB (YPZ3_3335): Sec-independent protein translocase protein TatB [K03117]
  tatC (YPZ3_3334): Sec-independent protein translocase protein TatC [K03118]
  lepB (YPZ3_2398): signal peptidase I [K03100; EC 3.4.21.89]
  lspA (YPZ3_0462): signal peptidase II [K03101; EC 3.4.23.36]

Name of this pathway: Protein export - Yersinia pestis Z176003
KEGG pathway ypz03060
Class: Genetic Information Processing > Folding, sorting and degradation
